methyl ketone biosynthesis (engineered) in an organism or community that the file does not name
Subsystem of Rectum.out.p_ctg.gfa.seq.fa.len.circular.fa.058 (ParkinsonLab/ChickenGIT_modeling), a genome-scale metabolic model of an organism or community that the file does not name. It holds 5 reactions and 1 gene.

1. acyl-CoA oxidase (octadecanoyl-CoA), peroxisomal (rxn09475_c0), EC 1.3.3.6
   H+ + O2 + strcoa -> H2O2 + (2E)-Octadecenoyl-CoA  (cytosol)
   Genes: Rectum_out_p_ctg_gfa_seq_fa_len_circular_1331055_1330015

2. acyl-CoA oxidase (hexadecanoyl-CoA), peroxisomal (rxn09476_c0), EC 1.3.3.6
   O2 + Palmitoyl-CoA -> H2O2 + (2E)-Hexadecenoyl-CoA  (cytosol)
   Genes: Rectum_out_p_ctg_gfa_seq_fa_len_circular_1331055_1330015

3. acyl-CoA oxidase (rxn09477_c0), EC 1.3.3.6
   O2 + Myristoyl-CoA -> H2O2 + (2E)-Tetradecenoyl-CoA  (cytosol)
   Genes: Rectum_out_p_ctg_gfa_seq_fa_len_circular_1331055_1330015

4. acyl-CoA oxidase (dodecanoyl-CoA), peroxisomal (rxn09478_c0), EC 1.3.3.6
   O2 + Lauroyl-CoA -> H2O2 + (2E)-Dodecenoyl-CoA  (cytosol)
   Genes: Rectum_out_p_ctg_gfa_seq_fa_len_circular_1331055_1330015

5. acyl-CoA oxidase (decanoyl-CoA), peroxisomal (rxn09479_c0), EC 1.3.3.6
   O2 + Decanoyl-CoA -> H2O2 + (2E)-Decenoyl-CoA  (cytosol)
   Genes: Rectum_out_p_ctg_gfa_seq_fa_len_circular_1331055_1330015